G_Starch metabolism in an organism or community that the file does not name
Subsystem of redball (asaldivar93/haematococcus_lacustris), a genome-scale metabolic model of an organism or community that the file does not name. It holds 7 reactions and 39 genes.

reaction | equation | compartment | EC | gene rule | PMID
glucose-1-phosphate adenylyltransferase (chloroplast) | ATP + D-Glucose 1-phosphate => ADPglucose + Diphosphate | chloroplast | 2.7.7.27 | KAJ9505230.1 or KAJ9505354.1 or KAJ9505922.1 or KAJ9507612.1 | -
starch synthase (300 glc units) (chloroplast) | 300 ADPglucose + H2O => 300 ADP + 300 H+ + starch n=300 repeat units (80 repeat units amylose, 220 repeat units amylopectin, corresponds to maize starch) | chloroplast | - | KAJ9508699.1 or KAJ9509634.1 or KAJ9511706.1 or KAJ9511717.1 or KAJ9511770.1 or KAJ9513304.1 or KAJ9513829.1 or KAJ9513989.1 or KAJ9523765.1 or KAJ9523970.1 or KAJ9528241.1 or (KAJ9528611.1 and KAJ9504980.1) or KAJ9518671.1 or KAJ9518951.1 or KAJ9530767.1 or KAJ9530941.1 or KAJ9534971.1 or KAJ9508699.1 or KAJ9509634.1 or KAJ9511706.1 or KAJ9511717.1 or KAJ9511770.1 or KAJ9513304.1 or KAJ9513829.1 or KAJ9513989.1 or KAJ9523765.1 or KAJ9523970.1 or KAJ9528241.1 or (KAJ9528611.1 and KAJ9504980.1) or KAJ9518671.1 or KAJ9518951.1 or KAJ9530767.1 or KAJ9530941.1 or KAJ9534971.1 or KAJ9511706.1 or KAJ9511717.1 or KAJ9511770.1 or KAJ9512621.1 or KAJ9522097.1 or KAJ9522895.1 or (KAJ9523115.1 and KAJ9504980.1) or KAJ9518671.1 or KAJ9518951.1 or KAJ9530767.1 or KAJ9530941.1 or KAJ9534971.1 or KAJ9511706.1 or KAJ9511717.1 or KAJ9511770.1 or KAJ9512621.1 or KAJ9522097.1 or KAJ9522895.1 or (KAJ9523115.1 and KAJ9504980.1) or KAJ9518671.1 or KAJ9518951.1 or KAJ9530767.1 or KAJ9530941.1 or KAJ9534971.1 or KAJ9508699.1 or KAJ9509634.1 or KAJ9511706.1 or KAJ9511717.1 or KAJ9511770.1 or KAJ9512621.1 or KAJ9513029.1 or KAJ9513829.1 or KAJ9522097.1 or KAJ9522895.1 or KAJ9523104.1 or KAJ9523115.1 or KAJ9523765.1 or KAJ9523970.1 or KAJ9528241.1 or (KAJ9528611.1 and KAJ9504980.1) or KAJ9518671.1 or KAJ9518951.1 or KAJ9530767.1 or KAJ9530941.1 or KAJ9534971.1 or KAJ9508699.1 or KAJ9509634.1 or KAJ9511706.1 or KAJ9511717.1 or KAJ9511770.1 or KAJ9512621.1 or KAJ9513029.1 or KAJ9513829.1 or KAJ9522097.1 or KAJ9522895.1 or KAJ9523104.1 or KAJ9523115.1 or KAJ9523765.1 or KAJ9523970.1 or KAJ9528241.1 or (KAJ9528611.1 and KAJ9504980.1) or KAJ9518671.1 or KAJ9518951.1 or KAJ9530767.1 or KAJ9530941.1 or KAJ9534971.1 or KAJ9508699.1 or KAJ9509634.1 or KAJ9511706.1 or KAJ9511717.1 or KAJ9511770.1 or KAJ9513304.1 or KAJ9513829.1 or KAJ9513989.1 or KAJ9522097.1 or KAJ9522895.1 or KAJ9523115.1 or KAJ9523765.1 or KAJ9523970.1 or KAJ9528241.1 or (KAJ9528611.1 and KAJ9504980.1) or KAJ9518671.1 or KAJ9518951.1 or KAJ9530767.1 or KAJ9530941.1 or KAJ9534971.1 or KAJ9508699.1 or KAJ9509634.1 or KAJ9511706.1 or KAJ9511717.1 or KAJ9511770.1 or KAJ9513304.1 or KAJ9513829.1 or KAJ9513989.1 or KAJ9522097.1 or KAJ9522895.1 or KAJ9523115.1 or KAJ9523765.1 or KAJ9523970.1 or KAJ9528241.1 or (KAJ9528611.1 and KAJ9504980.1) or KAJ9518671.1 or KAJ9518951.1 or KAJ9530767.1 or KAJ9530941.1 or KAJ9534971.1 | -
degradation of starch300 by phosphorylase, amylase, dextrinase, maltase (chloroplast), 1:5 glc-A:g1p (dark-dep rxn) | 49 H2O + 250 Phosphate + starch n=300 repeat units (80 repeat units amylose, 220 repeat units amylopectin, corresponds to maize starch) => 250 D-Glucose 1-phosphate + 50 alpha-D-glucose | chloroplast | - | KAJ9509900.1 or (KAJ9510233.1 and KAJ9511425.1) or (KAJ9518601.1 and KAJ9522476.1) or KAJ9522786.1 or KAJ9522956.1 or KAJ9522476.1 or KAJ9522786.1 or (KAJ9522956.1 and KAJ9506352.1) or KAJ9512716.1 or KAJ9512936.1 or KAJ9524529.1 | -
degradation of starch300 by phosphorylase, amylase, dextrinase, maltase (chloroplast), 1:5 glc-B:g1p (dark-dep rxn) | 49 H2O + 250 Phosphate + starch n=300 repeat units (80 repeat units amylose, 220 repeat units amylopectin, corresponds to maize starch) => 250 D-Glucose 1-phosphate + 50 beta-D-glucose | chloroplast | - | KAJ9509900.1 or (KAJ9510233.1 and KAJ9511425.1) or (KAJ9518601.1 and KAJ9522476.1) or KAJ9522786.1 or KAJ9522956.1 or KAJ9522476.1 or KAJ9522786.1 or (KAJ9522956.1 and KAJ9506352.1) or KAJ9512716.1 or KAJ9512936.1 or KAJ9524529.1 | -
degradation of starch300 by phosphorylase, amylase, dextrinase, maltase (chloroplast), 1:3 glc-A:g1p (light-dep rxn) | 74 H2O + 225 Phosphate + starch n=300 repeat units (80 repeat units amylose, 220 repeat units amylopectin, corresponds to maize starch) => 225 D-Glucose 1-phosphate + 75 alpha-D-glucose | chloroplast | - | KAJ9509900.1 or (KAJ9510233.1 and KAJ9511425.1) or (KAJ9518601.1 and KAJ9522476.1) or KAJ9522786.1 or KAJ9522956.1 or KAJ9522476.1 or KAJ9522786.1 or (KAJ9522956.1 and KAJ9506352.1) or KAJ9512716.1 or KAJ9512936.1 or KAJ9524529.1 | -
degradation of starch300 by phosphorylase, amylase, dextrinase, maltase (chloroplast), 1:3 glc-B:g1p (light-dep rxn) | 74 H2O + 225 Phosphate + starch n=300 repeat units (80 repeat units amylose, 220 repeat units amylopectin, corresponds to maize starch) => 225 D-Glucose 1-phosphate + 75 beta-D-glucose | chloroplast | - | KAJ9509900.1 or (KAJ9510233.1 and KAJ9511425.1) or (KAJ9518601.1 and KAJ9522476.1) or KAJ9522786.1 or KAJ9522956.1 or KAJ9522476.1 or KAJ9522786.1 or (KAJ9522956.1 and KAJ9506352.1) or KAJ9512716.1 or KAJ9512936.1 or KAJ9524529.1 | -
Boundary reactions, chloroplast, leaves the system: starch n=300 repeat units (80 repeat units amylose, 220 repeat units amylopectin, corresponds to maize starch).

Genes: KAJ9505230.1, KAJ9505354.1, KAJ9505922.1, KAJ9507612.1, KAJ9509900.1, KAJ9510233.1, KAJ9511425.1, KAJ9518601.1, KAJ9522476.1, KAJ9522786.1, KAJ9522956.1, KAJ9506352.1, KAJ9512716.1, KAJ9512936.1, KAJ9524529.1, KAJ9508699.1, KAJ9509634.1, KAJ9511706.1, KAJ9511717.1, KAJ9511770.1, KAJ9513304.1, KAJ9513829.1, KAJ9513989.1, KAJ9523765.1, KAJ9523970.1, KAJ9528241.1, KAJ9528611.1, KAJ9504980.1, KAJ9518671.1, KAJ9518951.1, KAJ9530767.1, KAJ9530941.1, KAJ9534971.1, KAJ9512621.1, KAJ9522097.1, KAJ9522895.1, KAJ9523115.1, KAJ9513029.1, KAJ9523104.1